Glyoxylate and dicarboxylate metabolism in Campylobacter jejuni
Subsystem of Campylobacter_jejuni_subsp__jejuni_M129_SEED_model (emmamglass/reconstructor), a genome-scale metabolic model of Campylobacter jejuni. It holds 3 reactions and 3 genes.
The model file names no subsystems; reactions are grouped by the subsystem or pathway that their identifiers have in BiGG, VMH, KEGG or MetaCyc, so a group may be only a fragment of its pathway.

reaction | equation | compartment | EC | gene rule | PMID
rxn00333_c0: Glycolate oxygen 2 oxidoreductase | O2 + Glycolate -> H2O2 + Glyoxalate | cytosol_0 | 1.1.3.15 | fig|1349827.3.peg.1264 | -
rxn00691_c0: 10-Formyltetrahydrofolate amidohydrolase | H2O + 10-Formyltetrahydrofolate -> Formate + H+ + Tetrahydrofolate | cytosol_0 | 3.5.1.10 | fig|1349827.3.peg.762 | -
rxn00908_c0: glycine synthase | NAD + Glycine + Tetrahydrofolate <-> NADH + CO2 + NH3 + 5-10-Methylenetetrahydrofolate | cytosol_0 | 1.4.4.2, 1.8.1.4, 2.1.2.10 | fig|1349827.3.peg.182 | -